Pathway: Biosynthesis of cofactors - Klebsiella pneumoniae subsp. pneumoniae HS11286 (part 2 of 2)
KEGG pathway kpm01240
Organism: Klebsiella pneumoniae subsp. pneumoniae HS11286 (Prokaryotes > Bacteria > Enterobacteria > Klebsiella)
The steps and any description are KEGG's general ones. This genome's genes are matched to them by orthology.

[NAD biosynthesis, aspartate => quinolinate => NAD (module M00115, complete in this genome)]
(3) Quinolinate => Nicotinate D-ribonucleotide. Nicotinate D-ribonucleotide + Diphosphate + CO2 <=> Quinolinate + 5-Phospho-alpha-D-ribose 1-diphosphate (R03348, EC 2.4.2.19). Catalysed by nicotinate-nucleotide pyrophosphorylase (carboxylating): KPHS_08300.
(4) Nicotinate D-ribonucleotide => Deamino-NAD+. ATP + Nicotinate D-ribonucleotide <=> Diphosphate + Deamino-NAD+ (R03005, EC 2.7.7.18). Catalysed by nicotinate-nucleotide adenylyltransferase: KPHS_15100.
(5) Deamino-NAD+ => NAD+. ATP + Deamino-NAD+ + Ammonia <=> AMP + Diphosphate + NAD+ (R00189, EC 6.3.1.5). Catalysed by NAD+ synthase: KPHS_21260.

[Pyridoxal phosphate biosynthesis, erythrose-4P => pyridoxal-P (module M00124, complete in this genome)]
(1) D-Erythrose 4-phosphate <=> 4-Phospho-D-erythronate. D-Erythrose 4-phosphate + NAD+ + H2O <=> 4-Phospho-D-erythronate + NADH + H+ (R01825, EC 1.2.1.72). Catalysed by D-erythrose 4-phosphate dehydrogenase: KPHS_44220.
(2) 4-Phospho-D-erythronate <=> 2-Oxo-3-hydroxy-4-phosphobutanoate. 4-Phospho-D-erythronate + NAD+ <=> 2-Oxo-3-hydroxy-4-phosphobutanoate + NADH + H+ (R04210, EC 1.1.1.290). Catalysed by erythronate-4-phosphate dehydrogenase: KPHS_37790.
(3) 2-Oxo-3-hydroxy-4-phosphobutanoate <=> O-Phospho-4-hydroxy-L-threonine. O-Phospho-4-hydroxy-L-threonine + 2-Oxoglutarate <=> 2-Oxo-3-hydroxy-4-phosphobutanoate + L-Glutamate (R05085, EC 2.6.1.52). Catalysed by phosphoserine aminotransferase: KPHS_18150.
(4) O-Phospho-4-hydroxy-L-threonine => 2-Amino-3-oxo-4-phosphonooxybutyrate. O-Phospho-4-hydroxy-L-threonine + NAD+ <=> 2-Amino-3-oxo-4-phosphonooxybutyrate + NADH + H+ (R05681, EC 1.1.1.262). Catalysed by 4-hydroxythreonine-4-phosphate dehydrogenase: KPHS_07610.
(5) 2-Amino-3-oxo-4-phosphonooxybutyrate => 3-Amino-2-oxopropyl phosphate. 2-Amino-3-oxo-4-phosphonooxybutyrate <=> 3-Amino-2-oxopropyl phosphate + CO2 (R07406, EC 1.1.1.262). Catalysed by 4-hydroxythreonine-4-phosphate dehydrogenase: KPHS_07610.
(6) 3-Amino-2-oxopropyl phosphate => Pyridoxine phosphate. 3-Amino-2-oxopropyl phosphate + 1-Deoxy-D-xylulose 5-phosphate <=> Pyridoxine phosphate + Orthophosphate + 2 H2O (R05838, EC 2.6.99.2). Catalysed by pyridoxine 5-phosphate synthase: KPHS_39600.
(7) Pyridoxine phosphate => Pyridoxal phosphate. Pyridoxine phosphate + Oxygen <=> Hydrogen peroxide + Pyridoxal phosphate (R00278, EC 1.4.3.5). Catalysed by pyridoxamine 5'-phosphate oxidase: KPHS_29550.

[De novo pyrimidine biosynthesis, glutamine (+ PRPP) => UMP (module M00051, complete in this genome)]
(1) L-Glutamine => Carbamoyl phosphate. 2 ATP + L-Glutamine + HCO3- + H2O <=> 2 ADP + Orthophosphate + L-Glutamate + Carbamoyl phosphate (R00575, EC 6.3.5.5). Catalysed by carbamoyl-phosphate synthase large subunit: KPHS_07530; carbamoyl-phosphate synthase small subunit: KPHS_07520.
(2) Carbamoyl phosphate => N-Carbamoyl-L-aspartate. Carbamoyl phosphate + L-Aspartate <=> Orthophosphate + N-Carbamoyl-L-aspartate (R01397, EC 2.1.3.2). Catalysed by aspartate carbamoyltransferase catalytic subunit: KPHS_05040; aspartate carbamoyltransferase regulatory subunit: KPHS_05030.
(3) N-Carbamoyl-L-aspartate => (S)-Dihydroorotate. (S)-Dihydroorotate + H2O <=> N-Carbamoyl-L-aspartate (R01993, EC 3.5.2.3). Catalysed by dihydroorotase: KPHS_04830, KPHS_19520.
(4) (S)-Dihydroorotate => Orotate. (S)-Dihydroorotate + Quinone <=> Orotate + Hydroquinone (R01868, EC 1.3.5.2). Catalysed by dihydroorotate dehydrogenase: KPHS_18540.
(5) Orotate + 5-Phospho-alpha-D-ribose 1-diphosphate => Orotidine 5'-phosphate. Orotidine 5'-phosphate + Diphosphate <=> Orotate + 5-Phospho-alpha-D-ribose 1-diphosphate (R01870, EC 2.4.2.10). Catalysed by orotate phosphoribosyltransferase: KPHS_51450.
(6) Orotidine 5'-phosphate => UMP. Orotidine 5'-phosphate <=> UMP + CO2 (R00965, EC 4.1.1.23). Catalysed by orotidine-5'-phosphate decarboxylase: KPHS_21850.

[Pyrimidine ribonucleotide biosynthesis, UMP => UDP/UTP,CDP/CTP (module M00052, complete in this genome)]
(1) UMP <=> UDP. ATP + UMP <=> ADP + UDP (R00158, EC 2.7.4.22). Catalysed by uridylate kinase: KPHS_09180.
(2) UDP <=> UTP. ATP + UDP <=> ADP + UTP (R00156, EC 2.7.4.6). Catalysed by nucleoside-diphosphate kinase: KPHS_39200.
(3) UTP => CTP. ATP + UTP + Ammonia <=> ADP + Orthophosphate + CTP (R00571, EC 6.3.4.2). Catalysed by CTP synthase: KPHS_42010. Alternatively: ATP + UTP + L-Glutamine + H2O <=> ADP + Orthophosphate + CTP + L-Glutamate (R00573, EC 6.3.4.2). Catalysed by CTP synthase: KPHS_42010.
(4) CTP <=> CDP. ATP + CDP <=> ADP + CTP (R00570, EC 2.7.4.6). Catalysed by nucleoside-diphosphate kinase: KPHS_39200.

[Pantothenate biosynthesis, valine/L-aspartate => pantothenate (module M00119, complete in this genome)]
(1) L-Valine <=> 3-Methyl-2-oxobutanoic acid. L-Valine + 2-Oxoglutarate <=> 3-Methyl-2-oxobutanoic acid + L-Glutamate (R01214, EC 2.6.1.42). Catalysed by branched-chain amino acid aminotransferase: KPHS_01160.
(2) 3-Methyl-2-oxobutanoic acid => 2-Dehydropantoate. 5,10-Methylenetetrahydrofolate + 3-Methyl-2-oxobutanoic acid + H2O <=> Tetrahydrofolate + 2-Dehydropantoate (R01226, EC 2.1.2.11). Catalysed by 3-methyl-2-oxobutanoate hydroxymethyltransferase: KPHS_08680.
(3) 2-Dehydropantoate => (R)-Pantoate. (R)-Pantoate + NADP+ <=> 2-Dehydropantoate + NADPH + H+ (R02472, EC 1.1.1.169). Catalysed by 2-dehydropantoate 2-reductase: KPHS_11180, KPHS_23650.
(4) New starting compound: L-Aspartate => beta-Alanine. L-Aspartate <=> beta-Alanine + CO2 (R00489, EC 4.1.1.11). Catalysed by aspartate 1-decarboxylase: KPHS_08660.
(5) (R)-Pantoate + beta-Alanine => Pantothenate. ATP + (R)-Pantoate + beta-Alanine <=> AMP + Diphosphate + Pantothenate (R02473, EC 6.3.2.1). Catalysed by pantoate--beta-alanine ligase: KPHS_08670.

[Coenzyme A biosynthesis, pantothenate => CoA (module M00120, complete in this genome)]
(1) Pantothenate => D-4'-Phosphopantothenate. ATP + Pantothenate <=> ADP + D-4'-Phosphopantothenate (R03018, EC 2.7.1.33). Catalysed by type I pantothenate kinase: KPHS_01930.
(2) D-4'-Phosphopantothenate => (R)-4'-Phosphopantothenoyl-L-cysteine. CTP + D-4'-Phosphopantothenate + L-Cysteine <=> CMP + Diphosphate + (R)-4'-Phosphopantothenoyl-L-cysteine (R04231, EC 6.3.2.5). Catalysed by phosphopantothenoylcysteine decarboxylase / phosphopantothenate---cysteine ligase: KPHS_51420.
(3) (R)-4'-Phosphopantothenoyl-L-cysteine => Pantetheine 4'-phosphate. (R)-4'-Phosphopantothenoyl-L-cysteine <=> Pantetheine 4'-phosphate + CO2 (R03269, EC 4.1.1.36). Catalysed by phosphopantothenoylcysteine decarboxylase / phosphopantothenate---cysteine ligase: KPHS_51420.
(4) Pantetheine 4'-phosphate => Dephospho-CoA. ATP + Pantetheine 4'-phosphate <=> Diphosphate + Dephospho-CoA (R03035, EC 2.7.7.3). Catalysed by pantetheine-phosphate adenylyltransferase: KPHS_51370.
(5) Dephospho-CoA => CoA. ATP + Dephospho-CoA <=> ADP + CoA (R00130, EC 2.7.1.24). Catalysed by dephospho-CoA kinase: KPHS_08240.

[Biotin biosynthesis, pimeloyl-ACP/CoA => biotin (module M00123, complete in this genome)]
(1) Pimeloyl-[acyl-carrier protein] => 8-Amino-7-oxononanoate. Pimeloyl-[acyl-carrier protein] + L-Alanine <=> 8-Amino-7-oxononanoate + Acyl-carrier protein + CO2 (R10124, EC 2.3.1.47). Catalysed by 8-amino-7-oxononanoate synthase: KPHS_16280.
(2) New starting compound: Pimeloyl-CoA => 8-Amino-7-oxononanoate. Pimeloyl-CoA + L-Alanine <=> 8-Amino-7-oxononanoate + CoA + CO2 (R03210, EC 2.3.1.47). Catalysed by 8-amino-7-oxononanoate synthase: KPHS_16280.
(3) 8-Amino-7-oxononanoate => 7,8-Diaminononanoate. S-Adenosyl-L-methionine + 8-Amino-7-oxononanoate <=> S-Adenosyl-4-methylthio-2-oxobutanoate + 7,8-Diaminononanoate (R03231, EC 2.6.1.62). Catalysed by adenosylmethionine---8-amino-7-oxononanoate aminotransferase: KPHS_16260.
(4) 7,8-Diaminononanoate => Dethiobiotin. ATP + 7,8-Diaminononanoate + CO2 <=> ADP + Orthophosphate + Dethiobiotin (R03182, EC 6.3.3.3). Catalysed by dethiobiotin synthetase: KPHS_16300, KPHS_24860.
(5) Dethiobiotin => Biotin. Dethiobiotin + Sulfur donor + 2 S-Adenosyl-L-methionine + 2 e- + 2 H+ <=> Biotin + 2 L-Methionine + 2 5'-Deoxyadenosine (R01078, EC 2.8.1.6). Catalysed by biotin synthase: KPHS_16270.

[Molybdenum cofactor biosynthesis, GTP => molybdenum cofactor (module M00880, complete in this genome)]
(1) GTP => (8S)-3',8-Cyclo-7,8-dihydroguanosine 5'-triphosphate. GTP + S-Adenosyl-L-methionine + Reduced acceptor <=> (8S)-3',8-Cyclo-7,8-dihydroguanosine 5'-triphosphate + 5'-Deoxyadenosine + L-Methionine + Acceptor (R09394, EC 4.1.99.22). Catalysed by GTP 3',8-cyclase: KPHS_16370.
(2) (8S)-3',8-Cyclo-7,8-dihydroguanosine 5'-triphosphate => Precursor Z. (8S)-3',8-Cyclo-7,8-dihydroguanosine 5'-triphosphate + H2O <=> Precursor Z + Diphosphate (R11372, EC 4.6.1.17). Catalysed by cyclic pyranopterin monophosphate synthase: KPHS_16390.
(3) Precursor Z => Molybdopterin. Precursor Z + 2 Thiocarboxy-[sulfur-carrier protein] <=> Molybdopterin + 2 Sulfur-carrier protein (R09395, EC 2.8.1.12). Catalysed by molybdopterin synthase catalytic subunit: KPHS_16410.
(4) Molybdopterin => Adenylated molybdopterin. ATP + Molybdopterin <=> Diphosphate + Adenylated molybdopterin (R09726, EC 2.7.7.75). Catalysed by molybdopterin adenylyltransferase: KPHS_16380; molybdopterin adenylyltransferase: KPHS_07190.
(5) Adenylated molybdopterin => Molybdoenzyme molybdenum cofactor. Adenylated molybdopterin + Molybdate <=> Molybdoenzyme molybdenum cofactor + AMP + H2O (R09735, EC 2.10.1.1). Catalysed by molybdopterin molybdotransferase: KPHS_16940.

[Adenine ribonucleotide biosynthesis, IMP => ADP,ATP (module M00049, complete in this genome)]
(1) IMP => N6-(1,2-Dicarboxyethyl)-AMP. GTP + IMP + L-Aspartate <=> GDP + Orthophosphate + N6-(1,2-Dicarboxyethyl)-AMP (R01135, EC 6.3.4.4). Catalysed by adenylosuccinate synthase: KPHS_04230.
(2) N6-(1,2-Dicarboxyethyl)-AMP => AMP. N6-(1,2-Dicarboxyethyl)-AMP <=> Fumarate + AMP (R01083, EC 4.3.2.2). Catalysed by adenylosuccinate lyase: KPHS_20160.
(3) AMP => ADP. ATP + AMP <=> 2 ADP (R00127, EC 2.7.4.3). Catalysed by adenylate kinase: KPHS_12020.
(4) ADP => ATP. ATP + NDP <=> ADP + Nucleoside triphosphate (R00331, EC 2.7.4.6). Catalysed by nucleoside-diphosphate kinase: KPHS_39200.

[Lipoic acid biosynthesis, plants and bacteria, octanoyl-ACP => dihydrolipoyl-E2/H (module M00881, complete in this genome)]
(1) Octanoyl-[acp] => [Lipoyl-carrier protein E2]-N6-octanoyl-L-lysine. Octanoyl-[acp] + Lipoyl-carrier protein E2 <=> [Lipoyl-carrier protein E2]-N6-octanoyl-L-lysine + Acyl-carrier protein (R12427, EC 2.3.1.181). Catalysed by lipoyl(octanoyl) transferase: KPHS_15010.
(2) [Lipoyl-carrier protein E2]-N6-octanoyl-L-lysine => Enzyme N6-(dihydrolipoyl)lysine. [Lipoyl-carrier protein E2]-N6-octanoyl-L-lysine + [Fe-S] cluster scaffold protein carrying a [4Fe-4S]2+ cluster + 2 S-Adenosyl-L-methionine + 2 Reduced [2Fe-2S] ferredoxin + 8 H+ <=> Enzyme N6-(dihydrolipoyl)lysine + [Fe-S] cluster scaffold protein + 2 Hydrogen sulfide + 4 Fe2+ + 2 L-Methionine + 2 5'-Deoxyadenosine + 2 Oxidized [2Fe-2S] ferredoxin (R12423, EC 2.8.1.8). Catalysed by lipoyl synthase: KPHS_14990.
(3) From the substrate of step 1: Octanoyl-[acp] => [Glycine cleavage system H]-N6-octanoyl-L-lysine. Octanoyl-[acp] + Glycine cleavage system H <=> [Glycine cleavage system H]-N6-octanoyl-L-lysine + Acyl-carrier protein (R12428, EC 2.3.1.181). Catalysed by lipoyl(octanoyl) transferase: KPHS_15010.
(4) [Glycine cleavage system H]-N6-octanoyl-L-lysine => Dihydrolipoylprotein. [Glycine cleavage system H]-N6-octanoyl-L-lysine + [Fe-S] cluster scaffold protein carrying a [4Fe-4S]2+ cluster + 2 S-Adenosyl-L-methionine + 2 Reduced [2Fe-2S] ferredoxin + 8 H+ <=> Dihydrolipoylprotein + [Fe-S] cluster scaffold protein + 2 Hydrogen sulfide + 4 Fe2+ + 2 L-Methionine + 2 5'-Deoxyadenosine + 2 Oxidized [2Fe-2S] ferredoxin (R12424, EC 2.8.1.8). Catalysed by lipoyl synthase: KPHS_14990.

[Glutathione biosynthesis, glutamate => glutathione (module M00118, complete in this genome)]
(1) L-Glutamate => gamma-L-Glutamyl-L-cysteine. ATP + L-Glutamate + L-Cysteine <=> ADP + Orthophosphate + gamma-L-Glutamyl-L-cysteine (R00894, EC 6.3.2.2). Catalysed by glutamate---cysteine ligase: KPHS_40940.
(2) gamma-L-Glutamyl-L-cysteine => Glutathione. ATP + gamma-L-Glutamyl-L-cysteine + Glycine <=> ADP + Orthophosphate + Glutathione (R00497, EC 6.3.2.3). Catalysed by glutathione synthase: KPHS_44490.

[Cobalamin biosynthesis, anaerobic, uroporphyrinogen III => sirohydrochlorin => cobyrinate a,c-diamide (module M00924, partly present)]
(1) Uroporphyrinogen III => Precorrin 2. Reaction R03194 (KPHS_41900, KPHS_49060, KPHS_01460), as in step 6 of module M00846.
(2) Precorrin 2 => Sirohydrochlorin. Reaction R03947 (KPHS_41900, KPHS_49060), as in step 7 of module M00846.
(3) Sirohydrochlorin => Cobalt-sirohydrochlorin. Sirohydrochlorin + Cobalt ion <=> Cobalt-sirohydrochlorin + 2 H+ (R05807, EC 4.99.1.3). Catalysed by sirohydrochlorin cobaltochelatase: KPHS_42540.
(4) Cobalt-sirohydrochlorin => Cobalt-factor III. Cobalt-sirohydrochlorin + S-Adenosyl-L-methionine <=> Cobalt-factor III + S-Adenosyl-L-homocysteine (R05808, EC 2.1.1.151). Catalysed by precorrin-2/cobalt-factor-2 C20-methyltransferase: KPHS_42530.
(5) Cobalt-factor III => Cobalt-precorrin 4. S-Adenosyl-L-methionine + Cobalt-factor III + Reduced acceptor <=> S-Adenosyl-L-homocysteine + Cobalt-precorrin 4 + Acceptor (R11580, EC 2.1.1.272). Catalysed by precorrin-3B C17-methyltransferase / cobalt-factor III methyltransferase: KPHS_42560.
(6) Cobalt-precorrin 4 => Cobalt-precorrin 5A. Cobalt-precorrin 4 + S-Adenosyl-L-methionine <=> Cobalt-precorrin 5A + S-Adenosyl-L-homocysteine (R05810, EC 2.1.1.271). Catalysed by precorrin-4/cobalt-precorrin-4 C11-methyltransferase: KPHS_42580.
(7) Cobalt-precorrin 5A => Cobalt-precorrin 5B. Cobalt-precorrin 5A + H2O <=> Cobalt-precorrin 5B + Acetaldehyde (R07772, EC 3.7.1.12). Catalysed by cobalt-precorrin 5A hydrolase: KPHS_42570.
(8) Cobalt-precorrin 5B => Cobalt-precorrin 6. Cobalt-precorrin 5B + S-Adenosyl-L-methionine <=> Cobalt-precorrin 6 + S-Adenosyl-L-homocysteine (R07773, EC 2.1.1.195). Catalysed by cobalt-precorrin-5B (C1)-methyltransferase: KPHS_42610.
(9) Cobalt-precorrin 6 => Cobalt-dihydro-precorrin 6. Cobalt-precorrin 6 + NADH + H+ <=> Cobalt-dihydro-precorrin 6 + NAD+ (R05812, EC 1.3.1.106). Catalysed by precorrin-6A/cobalt-precorrin-6A reductase: KPHS_42550.
(10) Cobalt-dihydro-precorrin 6 => Cobalt-precorrin 7. Cobalt-dihydro-precorrin 6 + S-Adenosyl-L-methionine <=> Cobalt-precorrin 7 + S-Adenosyl-L-homocysteine + CO2 (R07774, EC 2.1.1.196). Catalysed by cobalt-precorrin-6B (C15)-methyltransferase: KPHS_42590.
(11) Cobalt-precorrin 7 => Cobalt-precorrin 8. Cobalt-precorrin 7 + S-Adenosyl-L-methionine <=> Cobalt-precorrin 8 + S-Adenosyl-L-homocysteine (R07775, EC 2.1.1.289). Catalysed by cobalt-precorrin-7 (C5)-methyltransferase: KPHS_42600.
(12) Cobalt-precorrin 8 <=> Cobyrinate (R05814, EC 5.4.99.60). Catalysed by precorrin-8X/cobalt-precorrin-8 methylmutase: KPHS_42620.
(13) Cobyrinate => Cob(II)yrinate a,c diamide. Cobyrinate + 2 L-Glutamine + 2 ATP + 2 H2O <=> Cob(II)yrinate a,c diamide + 2 L-Glutamate + 2 ADP + 2 Orthophosphate (R05815, EC 6.3.5.11). Catalysed by cobyrinic acid a,c-diamide synthase: KPHS_42640.

[Cobalamin biosynthesis, aerobic, uroporphyrinogen III => precorrin 2 => cobyrinate a,c-diamide (module M00925, partly present)]
(1) Uroporphyrinogen III => Precorrin 2. Reaction R03194 (KPHS_41900, KPHS_49060, KPHS_01460), as in step 6 of module M00846.
(2) Precorrin 2 => Precorrin 3A. S-Adenosyl-L-methionine + Precorrin 2 <=> S-Adenosyl-L-homocysteine + Precorrin 3A + H+ (R03948, EC 2.1.1.130). Catalysed by precorrin-2/cobalt-factor-2 C20-methyltransferase: KPHS_42530.
(3) Precorrin 3A => Precorrin 3B. Reaction R05217. No gene is listed for this step.
(4) Precorrin 3B => Precorrin 4. S-Adenosyl-L-methionine + Precorrin 3B <=> S-Adenosyl-L-homocysteine + Precorrin 4 (R05180, EC 2.1.1.131). Catalysed by precorrin-3B C17-methyltransferase / cobalt-factor III methyltransferase: KPHS_42560.
(5) Precorrin 4 => Precorrin 5. S-Adenosyl-L-methionine + Precorrin 4 <=> S-Adenosyl-L-homocysteine + Precorrin 5 (R05181, EC 2.1.1.133). Catalysed by precorrin-4/cobalt-precorrin-4 C11-methyltransferase: KPHS_42580.
(6) Precorrin 5 => Precorrin 6X. Reaction R05219. No gene is listed for this step.
(7) Precorrin 6X => Precorrin 6Y. Precorrin 6Y + NADP+ <=> Precorrin 6X + NADPH + H+ (R05150, EC 1.3.1.54). Catalysed by precorrin-6A/cobalt-precorrin-6A reductase: KPHS_42550.
(8) Precorrin 6Y => Precorrin 8X. Reaction R05149. No gene is listed for this step.
(9) Precorrin 8X <=> Hydrogenobyrinate (R05177, EC 5.4.99.61). Catalysed by precorrin-8X/cobalt-precorrin-8 methylmutase: KPHS_42620.
(10) Hydrogenobyrinate => Hydrogenobyrinate a,c diamide. Hydrogenobyrinate + 2 L-Glutamine + 2 ATP + 2 H2O <=> Hydrogenobyrinate a,c diamide + 2 Orthophosphate + 2 L-Glutamate + 2 ADP (R05224, EC 6.3.5.9). Catalysed by cobyrinic acid a,c-diamide synthase: KPHS_42640.
(11) Hydrogenobyrinate a,c diamide => Cob(II)yrinate a,c diamide. Hydrogenobyrinate a,c diamide + Cobalt ion + ATP + H2O <=> Cob(II)yrinate a,c diamide + Orthophosphate + ADP + H+ (R05227, EC 6.6.1.2). Catalysed by cobaltochelatase CobS: KPHS_p100150.

[C1-unit interconversion, prokaryotes (module M00140, partly present)]
(1) Tetrahydrofolate => 5,10-Methylenetetrahydrofolate. 5,10-Methylenetetrahydrofolate + Glycine + H2O <=> Tetrahydrofolate + L-Serine (R00945, EC 2.1.2.1). Catalysed by glycine hydroxymethyltransferase: KPHS_39470.
(2) 5,10-Methylenetetrahydrofolate <=> 5,10-Methenyltetrahydrofolate. 5,10-Methylenetetrahydrofolate + NADP+ <=> 5,10-Methenyltetrahydrofolate + NADPH (R01220, EC 1.5.1.5). Catalysed by methylenetetrahydrofolate dehydrogenase (NADP+) / methenyltetrahydrofolate cyclohydrolase: KPHS_12330.
(3) 5,10-Methenyltetrahydrofolate <=> 10-Formyltetrahydrofolate. 5,10-Methenyltetrahydrofolate + H2O <=> 10-Formyltetrahydrofolate + H+ (R01655, EC 3.5.4.9). Catalysed by methylenetetrahydrofolate dehydrogenase (NADP+) / methenyltetrahydrofolate cyclohydrolase: KPHS_12330.
(4) 10-Formyltetrahydrofolate => Tetrahydrofolate. Reaction R00943. No gene is listed for this step.

[Further reactions]
- Coproporphyrin III => Fe-coproporphyrin III. Fe-coproporphyrin III + 2 H+ <=> Coproporphyrin III + Fe2+ (R11329, EC 4.99.1.9). Catalysed by protoporphyrin/coproporphyrin ferrochelatase: KPHS_12030.
- D-Fructose 6-phosphate => D-Mannose 6-phosphate. D-Mannose 6-phosphate <=> D-Fructose 6-phosphate (R00772, EC 5.3.1.8). Catalysed by mannose-6-phosphate isomerase: KPHS_24190.
- D-Glucose 1-phosphate => UDP-glucose. UTP + D-Glucose 1-phosphate <=> Diphosphate + UDP-glucose (R00289, EC 2.7.7.9). Catalysed by UTP--glucose-1-phosphate uridylyltransferase: KPHS_31990, KPHS_35740.
- UDP-glucose => UDP-glucuronate. UDP-glucose + H2O + 2 NAD+ <=> UDP-glucuronate + 2 NADH + 2 H+ (R00286, EC 1.1.1.22). Catalysed by UDPglucose 6-dehydrogenase: KPHS_35540.
- Thiamin monophosphate => Thiamine. Thiamin monophosphate + H2O <=> Thiamine + Orthophosphate (R02135, EC 3.1.3.1). Catalysed by alkaline phosphatase: KPHS_10650.
- 3-Aminopropanal => beta-Alanine. 3-Aminopropanal + NAD+ + H2O <=> beta-Alanine + NADH + H+ (R00904, EC 1.2.1.3). Catalysed by aldehyde dehydrogenase (NAD+): KPHS_40620.
- 8-Amino-7-(carboxyamino)nonanoate => Dethiobiotin. 8-Amino-7-(carboxyamino)nonanoate + ATP <=> Dethiobiotin + ADP + Orthophosphate (R12934, EC 6.3.3.3). Catalysed by dethiobiotin synthetase: KPHS_16300, KPHS_24860.
- Chorismate => 4-Amino-4-deoxychorismate. Chorismate + L-Glutamine <=> 4-Amino-4-deoxychorismate + L-Glutamate (R01716, EC 2.6.1.85). Catalysed by para-aminobenzoate synthetase component II: KPHS_48970; para-aminobenzoate synthetase component I: KPHS_33410.
- 4-Amino-4-deoxychorismate => 4-Aminobenzoate. 4-Amino-4-deoxychorismate <=> 4-Aminobenzoate + Pyruvate (R05553, EC 4.1.3.38). Catalysed by 4-amino-4-deoxychorismate lyase: KPHS_19730.
- Phylloquinone => Phylloquinol. Phylloquinone + NADH + H+ <=> Phylloquinol + NAD+ (R03816, EC 1.6.5.2). Catalysed by NAD(P)H dehydrogenase (quinone): KPHS_06010; NAD(P)H dehydrogenase (quinone): KPHS_19040; NAD(P)H dehydrogenase (quinone): KPHS_04500.
- Heme => Heme O. Heme + H2O + trans,trans-Farnesyl diphosphate <=> Heme O + Diphosphate (R07411, EC 2.5.1.141). Catalysed by heme o synthase: KPHS_11300.
- GTP => 7,8-Dihydroneopterin 3'-triphosphate. GTP + H2O <=> 7,8-Dihydroneopterin 3'-triphosphate + Formate (R00424, EC 3.5.4.16). Catalysed by GTP cyclohydrolase IA: KPHS_36540.
- 7,8-Dihydroneopterin 3'-triphosphate => 6-Pyruvoyltetrahydropterin. 7,8-Dihydroneopterin 3'-triphosphate <=> 6-Pyruvoyltetrahydropterin + Triphosphate (R04286, EC 4.2.3.12). Catalysed by 6-pyruvoyltetrahydropterin/6-carboxytetrahydropterin synthase: KPHS_41960.
- 4-Methyl-5-(2-phosphooxyethyl)thiazole + 4-Amino-5-hydroxymethyl-2-methylpyrimidine diphosphate => Thiamin monophosphate. 4-Amino-5-hydroxymethyl-2-methylpyrimidine diphosphate + 4-Methyl-5-(2-phosphooxyethyl)thiazole <=> Diphosphate + Thiamin monophosphate (R03223, EC 2.5.1.3). Catalysed by thiamine-phosphate pyrophosphorylase: KPHS_02120.
- Menaquinone => Menaquinol. Menaquinone + H+ + NADH <=> Menaquinol + NAD+ (R02964, EC 1.6.5.2). Catalysed by NAD(P)H dehydrogenase (quinone): KPHS_06010; NAD(P)H dehydrogenase (quinone): KPHS_19040; NAD(P)H dehydrogenase (quinone): KPHS_04500.
- NAD+ => NADP+. ATP + NAD+ <=> ADP + NADP+ (R00104, EC 2.7.1.23). Catalysed by NAD+ kinase: KPHS_40550.
- Dihydrofolate <=> Folate. Dihydrofolate + NAD+ <=> Folate + NADH + H+ (R02235, EC 1.5.1.3). Catalysed by dihydrofolate reductase: KPHS_07570.
- Folate => Tetrahydrofolate. Tetrahydrofolate + 2 NAD+ <=> Folate + 2 NADH + 2 H+ (R00937, EC 1.5.1.3). Catalysed by dihydrofolate reductase: KPHS_07570.
- Tetrahydrofolate <=> THF-L-glutamate. ATP + Tetrahydrofolate + L-Glutamate <=> ADP + Orthophosphate + THF-L-glutamate (R00942, EC 6.3.2.17). Catalysed by dihydrofolate synthase / folylpolyglutamate synthase: KPHS_37740.
- Folate => Tetrahydrofolate. Tetrahydrofolate + 2 NADP+ <=> Folate + 2 NADPH + 2 H+ (R00940, EC 1.5.1.3). Catalysed by dihydrofolate reductase: KPHS_07570.
- Dihydrofolate <=> Folate. Dihydrofolate + NADP+ <=> Folate + NADPH + H+ (R02236, EC 1.5.1.3). Catalysed by dihydrofolate reductase: KPHS_07570.
- UDP-glucuronate <=> UDP-D-galacturonate (R01385, EC 5.1.3.6). Catalysed by UDP-glucuronate 4-epimerase: KPHS_35510.
- Thiamine => 5-(2-Hydroxyethyl)-4-methylthiazole + 4-Amino-5-hydroxymethyl-2-methylpyrimidine. Thiamine + H2O <=> 4-Amino-5-hydroxymethyl-2-methylpyrimidine + 5-(2-Hydroxyethyl)-4-methylthiazole + H+ (R02133, EC 3.5.99.2). Catalysed by thiaminase (transcriptional activator TenA): KPHS_26710, KPHS_27520.
- 4-Amino-5-hydroxymethyl-2-methylpyrimidine => 4-Amino-2-methyl-5-(phosphooxymethyl)pyrimidine. ATP + 4-Amino-5-hydroxymethyl-2-methylpyrimidine <=> ADP + 4-Amino-2-methyl-5-(phosphooxymethyl)pyrimidine (R03471, EC 2.7.1.49). Catalysed by hydroxymethylpyrimidine/phosphomethylpyrimidine kinase: KPHS_36100.
- 5-(2-Hydroxyethyl)-4-methylthiazole => 4-Methyl-5-(2-phosphooxyethyl)thiazole. ATP + 5-(2-Hydroxyethyl)-4-methylthiazole <=> ADP + 4-Methyl-5-(2-phosphooxyethyl)thiazole (R04448, EC 2.7.1.50). Catalysed by hydroxyethylthiazole kinase: KPHS_36110.
- Enzyme N6-(dihydrolipoyl)lysine <=> Enzyme N6-(lipoyl)lysine. Enzyme N6-(dihydrolipoyl)lysine + NAD+ <=> Enzyme N6-(lipoyl)lysine + NADH + H+ (R07618, EC 1.8.1.4). Catalysed by dihydrolipoyl dehydrogenase: KPHS_08400, KPHS_09950.
- Pyridoxal <=> Pyridoxal phosphate. ATP + Pyridoxal <=> ADP + Pyridoxal phosphate (R00174, EC 2.7.1.35). Catalysed by pyridoxine kinase: KPHS_29530, KPHS_38340.
- L-Methionine => S-Adenosyl-L-methionine. Orthophosphate + Diphosphate + S-Adenosyl-L-methionine <=> ATP + L-Methionine + H2O (R00177, EC 2.5.1.6). Catalysed by S-adenosylmethionine synthetase: KPHS_44440.
- Nicotinamide => Nicotinate. Nicotinamide + H2O <=> Nicotinate + Ammonia (R01268, EC 3.5.1.19). Catalysed by nicotinamidase/pyrazinamidase: KPHS_20940.
- Nicotinate => Nicotinate D-ribonucleotide. Nicotinate D-ribonucleotide + Diphosphate + ADP + Orthophosphate <=> Nicotinate + 5-Phospho-alpha-D-ribose 1-diphosphate + ATP + H2O + H+ (R01724, EC 6.3.4.21). Catalysed by nicotinate phosphoribosyltransferase: KPHS_18460.
- Cob(I)alamin => Cobamide coenzyme. ATP + Cob(I)alamin <=> Triphosphate + Cobamide coenzyme (R01492, EC 2.5.1.154, 2.5.1.17). Catalysed by cob(I)alamin adenosyltransferase: KPHS_46230; ethanolamine utilization cobalamin adenosyltransferase: KPHS_38630; cob(I)alamin adenosyltransferase: KPHS_21690.
- Pyridoxine <=> Pyridoxine phosphate. ATP + Pyridoxine <=> ADP + Pyridoxine phosphate (R01909, EC 2.7.1.35). Catalysed by pyridoxine kinase: KPHS_29530, KPHS_38340.
- L-Cysteine => [Enzyme]-S-sulfanylcysteine. [Enzyme]-cysteine + L-Cysteine <=> [Enzyme]-S-sulfanylcysteine + L-Alanine (R07460, EC 2.8.1.7). Catalysed by cysteine desulfurase: KPHS_39330.
- Octanoic acid => [Lipoyl-carrier protein E2]-N6-octanoyl-L-lysine. ATP + Octanoic acid + Lipoyl-carrier protein E2 <=> [Lipoyl-carrier protein E2]-N6-octanoyl-L-lysine + AMP + Diphosphate (R12429, EC 6.3.1.20). Catalysed by lipoate---protein ligase: KPHS_06940.
- 7,8-Dihydrobiopterin => Tetrahydrobiopterin. Tetrahydrobiopterin + NADP+ <=> 7,8-Dihydrobiopterin + NADPH + H+ (R11765, EC 1.5.1.3). Catalysed by dihydrofolate reductase: KPHS_07570.
- THF-polyglutamate <=> THF-polyglutamate. ATP + THF-polyglutamate(n) + L-Glutamate <=> ADP + Orthophosphate + THF-polyglutamate(n+1) (R04241, EC 6.3.2.17). Catalysed by dihydrofolate synthase / folylpolyglutamate synthase: KPHS_37740.

[Other genes on the map]
- KPHS_47020: hypothetical protein [K24843]

[Modules complete in this genome]
- Riboflavin biosynthesis, plants and bacteria, GTP => riboflavin/FMN/FAD (M00125)
- Tetrahydrofolate biosynthesis, GTP => THF (M00126)
- Thiamine biosynthesis, prokaryotes, AIR (+ DXP/tyrosine) => TMP/TPP (M00127)
- Adenine ribonucleotide biosynthesis, IMP => ADP,ATP (M00049)
- De novo pyrimidine biosynthesis, glutamine (+ PRPP) => UMP (M00051)
- Pyrimidine ribonucleotide biosynthesis, UMP => UDP/UTP,CDP/CTP (M00052)
- NAD biosynthesis, aspartate => quinolinate => NAD (M00115)
- Menaquinone biosynthesis, chorismate (+ polyprenyl-PP) => menaquinol (M00116)
- Ubiquinone biosynthesis, prokaryotes, chorismate (+ polyprenyl-PP) => ubiquinol (M00117)
- Glutathione biosynthesis, glutamate => glutathione (M00118)
- Pantothenate biosynthesis, valine/L-aspartate => pantothenate (M00119)
- Coenzyme A biosynthesis, pantothenate => CoA (M00120)
- Heme biosynthesis, plants and bacteria, glutamate => heme (M00121)
- Cobalamin biosynthesis, cobyrinate a,c-diamide => cobalamin (M00122)
- Biotin biosynthesis, pimeloyl-ACP/CoA => biotin (M00123)
- Pyridoxal phosphate biosynthesis, erythrose-4P => pyridoxal-P (M00124)
- Pimeloyl-ACP biosynthesis, BioC-BioH pathway, malonyl-ACP => pimeloyl-ACP (M00572)
- Siroheme biosynthesis, glutamyl-tRNA => siroheme (M00846)
- Lipoic acid biosynthesis, plants and bacteria, octanoyl-ACP => dihydrolipoyl-E2/H (M00881)
- Molybdenum cofactor biosynthesis, GTP => molybdenum cofactor (M00880)
- Ubiquinone biosynthesis, O2-independent, prokaryotes, chorismate (+ polyprenyl-PP) => ubiquinol (M00989)
